Biotin metabolism in Homo sapiens
Subsystem of ecModel_batch (SysBioChalmers/EnzymeConstrained_humanModels), a genome-scale metabolic model of Homo sapiens. It holds 14 reactions and 3 genes.

- biocytin [nucleus] + H2O [nucleus] + 0.00072464 prot_P43251 [extracellular] => biotin [nucleus] + lysine [nucleus]. (No1), encoded by BTD.
- biocytin + H2O + 0.00072464 prot_P43251 => biotin + lysine in the extracellular. (No1), encoded by BTD.
- m00185c + lysine => apoC-lys + H+ + H2O in the cytosol. HMR_7669, no gene assigned.
- apoC-lys [cytosol] + biotinyl-5-AMP [cytosol] + 0.1634 prot_P50747 [extracellular] => AMP [cytosol] + apoC-lys_btn [cytosol] + H+ [cytosol]. (No1), encoded by HLCS.
- apoC-lys_btn + H2O => m00185c + biocytin in the cytosol. HMR_7671 (EC 3.4.-.-), no gene assigned.
- biocytin [cytosol] + H2O [cytosol] + 0.00072464 prot_P43251 [extracellular] => biotin [cytosol] + lysine [cytosol]. (No1), encoded by BTD.
- ATP [cytosol] + biotin [cytosol] + H+ [cytosol] + 6.1728e-10 prot_P50747 [extracellular] => biotinyl-5-AMP [cytosol] + PPi [cytosol]. (No1), encoded by HLCS.
- apoC-lys_btn [cytosol] + ATP [cytosol] + HCO3- [cytosol] + 0.0017921 prot_O00763 [extracellular] => ADP [cytosol] + carboxybiotin-carboxyl-carrier [cytosol] + H+ [cytosol] + Pi [cytosol]. (No1), encoded by ACACB.
- acetyl-CoA [cytosol] + carboxybiotin-carboxyl-carrier [cytosol] + 2.354e-05 prot_O00763 [extracellular] => apoC-lys_btn [cytosol] + malonyl-CoA [cytosol]. (No1), encoded by ACACB.
- lysine + m00185m => H+ + H2O + apoC-lys in the mitochondria. Apocarboxylase Formation, Mitochondrial, no gene assigned.
- apoC-lys [mitochondria] + biotinyl-5-AMP [mitochondria] + 0.1634 prot_P50747 [extracellular] => AMP [mitochondria] + H+ [mitochondria] + apoC-lys_btn [mitochondria]. Holocarboxylase Synthestase (Biotin Protein Ligase), Mitochondrial (No1), encoded by HLCS.
- H2O + apoC-lys_btn => m00185m + biocytin in the mitochondria. Proteolysis of ApoC-Lys-Biotin, Mitochondrial, no gene assigned.
- H2O [mitochondria] + biocytin [mitochondria] + 0.00072464 prot_P43251 [extracellular] => lysine [mitochondria] + biotin [mitochondria]. Biotinidase (Biotin), Mitochondrial (No1), encoded by BTD.
- ATP [mitochondria] + H+ [mitochondria] + biotin [mitochondria] + 6.1728e-10 prot_P50747 [extracellular] => PPi [mitochondria] + biotinyl-5-AMP [mitochondria]. Biotin-[Acetyl Coenzyme A-Carboxylase] Ligase, Mitochondrial (No1), encoded by HLCS.